One subsystem of Path2Models BMID000000141368, a genome-scale metabolic model of Pelodictyon phaeoclathratiforme (strain DSM 5477 / BU-1): 17 reactions and 25 genes.
The model assigns no subsystems; reactions are grouped by the KEGG pathway of their KEGG reaction, so a group may be only a fragment of its pathway. Arrows are two-way because the pipeline did not curate directions.

- sedoheptulose 7-phosphate(2-) <-> D-glycero-beta-D-manno-heptose 7-phosphate in the intracellular. D-glycero-beta-D-manno-heptose-7-phosphate aldose-ketose-isomerase (EC 5.3.1.28), encoded by Ppha_2710. KEGG R05645.
- D-glycero-beta-D-manno-heptose 1,7-bisphosphate + H2O <-> D-glycero-beta-D-manno-heptose 1-phosphate + phosphate in the intracellular. D-glycero-beta-D-manno-heptose 1,7-bisphosphate 7-phosphohydrolase (EC 3.1.3.82), encoded by Ppha_0331. KEGG R05647.
- (KDO)2-(lauroyl)-lipid IVA + holo-[acyl-carrier protein] <-> a dodecanoyl-[acp] + (KDO)2-lipid IVA in the intracellular. R05146 (EC 2.3.1.-), encoded by Ppha_2601. KEGG R05146.
- H(+) + CMP + (KDO)2-lipid IVA <-> (KDO)-lipid IVA + CMP-3-deoxy-D-manno-octulosonate in the intracellular. CMP-3-deoxy-D-manno-oct-2-ulosonate:(KDO)-lipid IVA 3-deoxy-D-manno-oct-2-ulosonate transferase (EC 2.4.99.13), encoded by Ppha_0922. KEGG R05074, R06285.
- H(+) + diphosphate(3-) + CMP-3-deoxy-D-manno-octulosonate <-> CTP(3-) + 3-deoxy-D-manno-octulosonate in the intracellular. CTP:3-deoxy-D-manno-octulosonate cytidylyltransferase (EC 2.7.7.38), encoded by Ppha_2414 or MetaCyc_GHBF_2459_MONOMER. KEGG R03351.
- phosphate + 3-deoxy-D-manno-octulosonate <-> 8-phosphonato-3-deoxy-D-manno-oct-2-ulosonate(3-) + H2O in the intracellular. 3-Deoxy-D-manno-octulosonate-8-phosphate 8-phosphohydrolase (EC 3.1.3.45), encoded by Ppha_1575 or Ppha_2810 or MetaCyc_GHBF_1604_MONOMER or MetaCyc_GHBF_2863_MONOMER. KEGG R03350.
- D-arabinose 5-phosphate + H2O + phosphoenolpyruvate <-> 8-phosphonato-3-deoxy-D-manno-oct-2-ulosonate(3-) + phosphate in the intracellular. phosphoenolpyruvate:D-arabinose-5-phosphate C-(1-carboxyvinyl)transferase (phosphate-hydrolysing, 2-carboxy-2-oxoethyl-forming) (EC 2.5.1.55, 4.1.2.16), encoded by Ppha_2811 or MetaCyc_GHBF_2864_MONOMER. KEGG R03254.
- H(+) + (KDO)-lipid IVA + CMP <-> lipid IVA(4-) + CMP-3-deoxy-D-manno-octulosonate in the intracellular. CMP-3-deoxy-D-manno-oct-2-ulosonate:lipid IVA 3-deoxy-D-manno-oct-2-ulosonate transferase (EC 2.4.99.12), encoded by Ppha_0922 or MetaCyc_GHBF_941_MONOMER. KEGG R04658.
- H(+) + lipid IVA(4-) + ADP <-> lipid A disaccharide + ATP in the intracellular. ATP:2,3,2',3'-tetrakis(3-hydroxytetradecanoyl)-D-glucosaminyl-beta-D-1,6-glucosaminyl-alpha-phosphate 4-O'-phosphotransferase (EC 2.7.1.130), encoded by Ppha_0645 or MetaCyc_GHBF_659_MONOMER. KEGG R04657.
- H(+) + lipid A disaccharide + UDP <-> UDP-2,3-bis(3-hydroxytetradecanoyl)-D-glucosamine(2-) + lipid X(2-) in the intracellular. UDP-2,3-bis(3-hydroxytetradecanoyl)glucosamine:2,3-bis-(3-hydroxytetradecanoyl)-alpha-D-glucosaminyl-1-phosphate 2,3-bis(3-hydroxytetradecanoyl)-glucosaminyltransferase (EC 2.4.1.182), encoded by Ppha_0443 or MetaCyc_GHBF_457_MONOMER. KEGG R04606.
- 2 H(+) + lipid X(2-) + UMP(2-) <-> UDP-2,3-bis(3-hydroxytetradecanoyl)-D-glucosamine(2-) + H2O in the intracellular. UDP-2,3-bis[(3R)-3-hydroxymyristoyl]-alpha-D-glucosamine 2,3-bis[(3R)-3-hydroxymyristoyl]-beta-D-glucosaminyl 1-phosphate phosphohydrolase (EC 3.6.1.54), encoded by Ppha_0370 or MetaCyc_GHBF_383_MONOMER. KEGG R04549.
- UDP-2,3-bis(3-hydroxytetradecanoyl)-D-glucosamine(2-) + holo-[acyl-carrier protein] <-> (3R)-3-Hydroxytetradecanoyl-[acyl-carrier protein] + UDP-3-O-[(3R)-3-hydroxytetradecanoyl]-D-glucosamine(1-) in the intracellular. (3R)-3-hydroxymyristoyl-[acyl-carrier protein]:UDP-3-O-[(3R)-3-hydroxymyristoyl]-alpha-D-glucosamine N-acetyltransferase (EC 2.3.1.191), encoded by Ppha_1641. KEGG R04550.
- UDP-3-O-[(3R)-3-hydroxytetradecanoyl]-N-acetyl-alpha-D-glucosamine + holo-[acyl-carrier protein] <-> (3R)-3-Hydroxytetradecanoyl-[acyl-carrier protein] + UDP-N-acetyl-alpha-D-glucosamine(2-) in the intracellular. (R)-3-Hydroxytetradecanoly-[acyl-carrier-protein]:UDP-N-acetyl-glucosamine 3-O-(3-hydroxytetradecanoyl)transferase (EC 2.3.1.129), encoded by Ppha_0334. KEGG R04567.
- H2O + UDP-3-O-[(3R)-3-hydroxytetradecanoyl]-N-acetyl-alpha-D-glucosamine <-> UDP-3-O-[(3R)-3-hydroxytetradecanoyl]-D-glucosamine(1-) + acetate in the intracellular. UDP-3-O-[(3R)-3-hydroxymyristoyl]-N-acetylglucosamine amidohydrolase (EC 3.5.1.108), encoded by Ppha_0660 or MetaCyc_GHBF_674_MONOMER. KEGG R04587.
- ADP-D-glycero-D-manno-heptose(2-) <-> ADP-L-glycero-beta-D-manno-heptose in the intracellular. ADP-D-glycero-D-manno-heptose 6-epimerase (EC 5.1.3.20), encoded by Ppha_1153 or MetaCyc_GHBF_1178_MONOMER. KEGG R05176.
- H2O + D-glycero-alpha-D-manno-heptose 1,7-bisphosphate <-> D-glycero-alpha-D-manno-heptose 1-phosphate + phosphate in the intracellular. D-glycero-alpha-D-manno-heptose 1,7-bisphosphate 7-phosphohydrolase (EC 3.1.3.83), encoded by Ppha_0331. KEGG R09771.
- sedoheptulose 7-phosphate(2-) <-> D-glycero-alpha-D-manno-heptose 7-phosphate in the intracellular. D-glycero-alpha-D-manno-heptose 7-phosphate aldose-ketose-isomerase (EC 5.3.1.28), encoded by Ppha_2710. KEGG R09769.

Genes: Ppha_2414, MetaCyc_GHBF_2459_MONOMER, Ppha_1575, Ppha_2810, MetaCyc_GHBF_1604_MONOMER, MetaCyc_GHBF_2863_MONOMER, Ppha_0645, MetaCyc_GHBF_659_MONOMER, Ppha_0443, MetaCyc_GHBF_457_MONOMER, Ppha_2710, Ppha_0331, Ppha_2601, Ppha_0922, MetaCyc_GHBF_941_MONOMER, Ppha_1153, MetaCyc_GHBF_1178_MONOMER, Ppha_0370, MetaCyc_GHBF_383_MONOMER, Ppha_2811, MetaCyc_GHBF_2864_MONOMER, Ppha_1641, Ppha_0660, MetaCyc_GHBF_674_MONOMER, Ppha_0334

Subsystem: Lipopolysaccharide biosynthesis